R_gnavus (DriesClose/Validation-PaRMMoSaHN): dimethyl sulfide biosynthesis from methionine
Organism: an organism or community that the file does not name
4 reactions and 2 genes.

1. L-methionine methanethiol-lyase (deaminating;2-oxobutanoate-forming) (rxn00456_c0), EC 4.4.1.11
   H2O + L-Methionine → NH3 + MTTL + 2-Oxobutyrate  (cytosol)
   Genes: BPNJPA_09045 or BPNJPA_14750

2. Selenomethionine methanethiol-lyase (deaminating) (rxn03263_c0), EC 4.4.1.11
   H2O + Selenomethionine ⇌ NH3 + 2-Oxobutyrate + Methaneselenol  (cytosol)
   Genes: BPNJPA_09045 or BPNJPA_14750

3. L-methionine methanethiol-lyase (rxn14359_c0), EC 4.4.1.11
   L-Methionine ⇌ MTTL + 2-Aminobut-2-enoate  (cytosol)
   Genes: BPNJPA_09045 or BPNJPA_14750

4. 2-Aminobut-2-enoate aminohydrolase (spontaneous) (rxn14167_c0), EC 4.4.1.2
   H2O + 2-Aminobut-2-enoate → NH3 + 2-Oxobutyrate  (cytosol)
   Genes: BPNJPA_09045 or BPNJPA_14750